# Cysteine and methionine metabolism - Microbacterium sp. A8/3-1
KEGG pathway mian00270
Organism: Microbacterium sp. A8/3-1 (Prokaryotes > Bacteria > Actinomycetota > Microbacterium)
The steps and any description are KEGG's general ones. This genome's genes are matched to them by orthology.
Only part of this genome's gene assignments is listed here.
Class: Metabolism > Amino acid metabolism

Cysteine and methionine are sulfur-containing amino acids. Cysteine is synthesized from serine through different pathways in different organism groups. In bacteria and plants, cysteine is converted from serine (via acetylserine) by transfer of hydrogen sulfide. In animals, methionine-derived homocysteine is used as sulfur source and its condensation product with serine (cystathionine) is converted to cysteine. Cysteine is metabolized to pyruvate in multiple routes. Methionine is an essential amino acid, which animals cannot synthesize. In bacteria and plants, methionine is synthesized from aspartate. S-Adenosylmethionine (SAM), synthesized from methionine and ATP, is a methyl group donor in many important transfer reactions including DNA methylation for regulation of gene expression. SAM may also be used to regenerate methionine in the methionine salvage pathway.

Reactions:
- L-Methionine => S-Adenosyl-L-methionine. Orthophosphate + Diphosphate + S-Adenosyl-L-methionine <=> ATP + L-Methionine + H2O (R00177, EC 2.5.1.6). Catalysed by S-adenosylmethionine synthetase: metK (ABS642_03780).
